Carnobacterium_maltaromaticum_S41_bc36__testmultiplegenomes.RAST.fbamodel (TheMEMOLab/SalmonMicrobialGenomeAtlas_SMGA): Lysine biosynthesis
Organism: Carnobacterium maltaromaticum
13 reactions and 15 genes.
The model file names no subsystems; reactions are grouped by the subsystem or pathway that their identifiers have in BiGG, VMH, KEGG or MetaCyc, so a group may be only a fragment of its pathway.

reaction | equation | compartment | EC | gene rule | PMID
Acetyl-L,L-diaminopimelate aminotransferase | 2-Oxoglutarate + N-acetyl-LL-2,6-diaminopimelate <-> L-Glutamate + L-2-Acetamido-6-oxopimelate | cytosol_0 | 2.6.1.- | Carnobacterium_maltaromaticum_S41_bc36__testmultiplegenomes.RAST.CDS.2652 or Carnobacterium_maltaromaticum_S41_bc36__testmultiplegenomes.RAST.CDS.2651 | -
N6-Acetyl-LL-2,6-diaminoheptanedioate amidohydrolase | H2O + N-acetyl-LL-2,6-diaminopimelate <-> Acetate + LL-2,6-Diaminopimelate | cytosol_0 | 3.5.1.47 | Carnobacterium_maltaromaticum_S41_bc36__testmultiplegenomes.RAST.CDS.2498 | -
LL-2,6-Diaminoheptanedioate 2-epimerase | LL-2,6-Diaminopimelate <-> meso-2,6-Diaminopimelate | cytosol_0 | 5.1.1.7 | Carnobacterium_maltaromaticum_S41_bc36__testmultiplegenomes.RAST.CDS.1390 | -
UDP N acetylmuramoyl L alanyl D glutamate L meso 2 6 diaminoheptanedioate gamma ligase ADP forming | ATP + meso-2,6-Diaminopimelate + UDP-N-acetylmuramoyl-L-alanyl-D-glutamate -> ADP + Phosphate + H+ + UDP-N-acetylmuramoyl-L-alanyl-D-gamma-glutamyl-meso-2-6-diaminopimelate | cytosol_0 | 6.3.2.13 | Carnobacterium_maltaromaticum_S41_bc36__testmultiplegenomes.RAST.CDS.1370 or Carnobacterium_maltaromaticum_S41_bc36__testmultiplegenomes.RAST.CDS.234 | -
UDP N acetylmuramoyl L alanyl D glutamyl meso 2 6 diaminoheptanedioate D alanyl D alanine ligaseADP forming | ATP + Ala-Ala + UDP-N-acetylmuramoyl-L-alanyl-D-gamma-glutamyl-meso-2-6-diaminopimelate -> ADP + Phosphate + H+ + UDP-N-acetylmuramoyl-L-alanyl-D-glutamyl-6-carboxy-L-lysyl-D-alanyl- D-alanine | cytosol_0 | 6.3.2.10, 6.3.2.15 | Carnobacterium_maltaromaticum_S41_bc36__testmultiplegenomes.RAST.CDS.713 or Carnobacterium_maltaromaticum_S41_bc36__testmultiplegenomes.RAST.CDS.712 | -
meso 2 6 diaminoheptanedioate carboxy lyase L lysine forming | H+ + meso-2,6-Diaminopimelate -> CO2 + L-Lysine | cytosol_0 | 4.1.1.20 | Carnobacterium_maltaromaticum_S41_bc36__testmultiplegenomes.RAST.CDS.1756 | -
N-Succinyl-LL-2,6-diaminoheptanedioate amidohydrolase | H2O + N-Succinyl-L-2,6-diaminopimelate <-> Succinate + LL-2,6-Diaminopimelate | cytosol_0 | 3.5.1.18 | Carnobacterium_maltaromaticum_S41_bc36__testmultiplegenomes.RAST.CDS.1262 or Carnobacterium_maltaromaticum_S41_bc36__testmultiplegenomes.RAST.CDS.543 or Carnobacterium_maltaromaticum_S41_bc36__testmultiplegenomes.RAST.CDS.3207 | -
rxn03012 | L-2-Amino-6-oxopimelate -> H2O + H+ + tetrahydrodipicolinate | cytosol_0 | 3.5.99.- | unknown gene | -
Acetyl-CoA:L-2,3,4,5-tetrahydrodipicolinate N2-acetyltransferase | H2O + Acetyl-CoA + tetrahydrodipicolinate -> CoA + L-2-Acetamido-6-oxopimelate | cytosol_0 | 2.3.1.89 | Carnobacterium_maltaromaticum_S41_bc36__testmultiplegenomes.RAST.CDS.2499 | -
2,3,4,5-Tetrahydrodipicolinate:NADP+ oxidoreductase | NADP + tetrahydrodipicolinate <-> NADPH + H+ + Dihydrodipicolinate | cytosol_0 | 1.3.1.26 | Carnobacterium_maltaromaticum_S41_bc36__testmultiplegenomes.RAST.CDS.1780 | -
2,3,4,5-tetrahydrodipicolinate:NADP+ 4-oxidoreductase | H2O + NADP + tetrahydrodipicolinate <-> NADPH + H+ + (2S,4S)-4-Hydroxy-2,3,4,5-tetrahydrodipicolinate | cytosol_0 | - | Carnobacterium_maltaromaticum_S41_bc36__testmultiplegenomes.RAST.CDS.1780 | -
L-aspartate-4-semialdehyde hydro-lyase [adding pyruvate and cyclizing; (2S,4S)-4-hydroxy-2,3,4,5-tetrahydrodipicolinate-forming] | Pyruvate + L-Aspartate4-semialdehyde <-> H2O + H+ + (2S,4S)-4-Hydroxy-2,3,4,5-tetrahydrodipicolinate | cytosol_0 | 4.3.3.7 | Carnobacterium_maltaromaticum_S41_bc36__testmultiplegenomes.RAST.CDS.1628 | -
2,3,4,5-tetrahydrodipicolinate:NAD+ 4-oxidoreductase | H2O + NAD + tetrahydrodipicolinate <-> NADH + H+ + (2S,4S)-4-Hydroxy-2,3,4,5-tetrahydrodipicolinate | cytosol_0 | 1.17.1.8 | Carnobacterium_maltaromaticum_S41_bc36__testmultiplegenomes.RAST.CDS.1780 | -

Genes: Carnobacterium_maltaromaticum_S41_bc36__testmultiplegenomes.RAST.CDS.2652, Carnobacterium_maltaromaticum_S41_bc36__testmultiplegenomes.RAST.CDS.2651, Carnobacterium_maltaromaticum_S41_bc36__testmultiplegenomes.RAST.CDS.2499, Carnobacterium_maltaromaticum_S41_bc36__testmultiplegenomes.RAST.CDS.1390, Carnobacterium_maltaromaticum_S41_bc36__testmultiplegenomes.RAST.CDS.2498, Carnobacterium_maltaromaticum_S41_bc36__testmultiplegenomes.RAST.CDS.1370, Carnobacterium_maltaromaticum_S41_bc36__testmultiplegenomes.RAST.CDS.234, Carnobacterium_maltaromaticum_S41_bc36__testmultiplegenomes.RAST.CDS.1756, Carnobacterium_maltaromaticum_S41_bc36__testmultiplegenomes.RAST.CDS.713, Carnobacterium_maltaromaticum_S41_bc36__testmultiplegenomes.RAST.CDS.712, Carnobacterium_maltaromaticum_S41_bc36__testmultiplegenomes.RAST.CDS.1780, Carnobacterium_maltaromaticum_S41_bc36__testmultiplegenomes.RAST.CDS.1262, Carnobacterium_maltaromaticum_S41_bc36__testmultiplegenomes.RAST.CDS.543, Carnobacterium_maltaromaticum_S41_bc36__testmultiplegenomes.RAST.CDS.3207, Carnobacterium_maltaromaticum_S41_bc36__testmultiplegenomes.RAST.CDS.1628